Tryptophan metabolism in Streptococcus pneumoniae 6963 05
Subsystem of AGORA2 Streptococcus pneumoniae 6963 05, a genome-scale metabolic model of Streptococcus pneumoniae 6963 05, version 2.01. It holds 8 reactions and 11 genes.

- chorismate + L-glutamine -> anthranilate + L-glutamate + H+ + Pyruvate in the cytosol. anthranilate synthase (EC 4.1.3.27), encoded by 760865.3.1730_2.peg or 760865.3.1731_1.peg.
- anthranilate + 5-Phospho-alpha-D-ribose 1-diphosphate -> Diphosphate + N-(5-Phospho-D-ribosyl)anthranilate in the cytosol. anthranilate phosphoribosyltransferase (EC 2.4.2.18), encoded by 760865.3.1729_5.peg.
- N-(5-Phospho-D-ribosyl)anthranilate <-> 1-(2-Carboxyphenylamino)-1-deoxy-D-ribulose 5-phosphate in the cytosol. phosphoribosylanthranilate isomerase (EC 5.3.1.24), encoded by 760865.3.1727_6.peg.
- 1-(2-Carboxyphenylamino)-1-deoxy-D-ribulose 5-phosphate + H+ -> C-(3-Indolyl)-glycerol 3-phosphate + CO2 + H2O in the cytosol. indole-3-glycerol-phosphate synthase (EC 4.1.1.48), encoded by 760865.3.1728_9.peg.
- C-(3-Indolyl)-glycerol 3-phosphate + L-serine -> Glyceraldehyde 3-phosphate + H2O + L-tryptophan in the cytosol. tryptophan synthase (indoleglycerol phosphate) (EC 4.2.1.20), encoded by 760865.3.1725_10.peg or 760865.3.1726_11.peg.
- C-(3-Indolyl)-glycerol 3-phosphate <-> Glyceraldehyde 3-phosphate + Indole in the cytosol. (1S,2R)-1-C-(indol-3-yl)glycerol 3-phosphate (EC 4.2.1.20), encoded by SPAR124_RS11455 and SPAR124_RS11450.
- Indole + L-serine -> H2O + L-tryptophan in the cytosol. tryptophan synthase (indole) (EC 4.2.1.122, 4.2.1.20), encoded by SPAR124_RS11450 and SPAR124_RS11455.
- chorismate + Ammonium -> anthranilate + H2O + H+ + Pyruvate in the cytosol. anthranilate synthase 2 (EC 4.1.3.27), encoded by SPAR124_RS11475 and SPAR124_RS11480.